Methane metabolism in Treponema pallidum subsp. pallidum (strain Chicago)
Subsystem of Path2Models BMID000000142151, a genome-scale metabolic model of Treponema pallidum subsp. pallidum (strain Chicago). It holds 9 reactions and 8 genes.
The model assigns no subsystems; reactions are grouped by the KEGG pathway of their KEGG reaction, so a group may be only a fragment of its pathway. Arrows are two-way because the pipeline did not curate directions.

reaction | equation | compartment | EC | gene rule | PMID
D-fructose-1,6-bisphosphate D-glyceraldehyde-3-phosphate-lyase (glycerone-phosphate-forming) | D-fructofuranose 1,6-bisphosphate(4-) ⇌ D-glyceraldehyde 3-phosphate + glycerone phosphate | intracellular | 4.1.2.13 | TPChic_0662 | -
2-Phospho-D-glycerate 2,3-phosphomutase | 3-phospho-D-glycerate ⇌ 2-phospho-D-glycerate | intracellular | 5.4.2.1, 5.4.2.4 | TPChic_0168 | -
2-phospho-D-glycerate hydro-lyase (phosphoenolpyruvate-forming) | H2O + phosphoenolpyruvate ⇌ 2-phospho-D-glycerate | intracellular | 4.2.1.11 | TPChic_0817 | -
ATP:D-fructose-6-phosphate 1-phosphotransferase | H(+) + D-fructofuranose 1,6-bisphosphate(4-) + ADP ⇌ ATP + beta-D-fructofuranose 6-phosphate(2-) | intracellular | 2.7.1.11 | TPChic_0108 | -
D-Fructose-1,6-bisphosphate 1-phosphohydrolase | H2O + D-fructofuranose 1,6-bisphosphate(4-) ⇌ beta-D-fructofuranose 6-phosphate(2-) + phosphate | intracellular | 3.1.3.11 | TPChic_0108 | -
acetyl-CoA:phosphate acetyltransferase | CoA + acetyl phosphate(2-) ⇌ acetyl-CoA(4-) + phosphate | intracellular | 2.3.1.8 | TPChic_0094 | -
pyruvate:ferredoxin 2-oxidoreductase (CoA-acetylating) | H(+) + CO(2) + reduced ferredoxin + acetyl-CoA(4-) ⇌ CoA + oxidized ferredoxin + pyruvate | intracellular | 1.2.7.-, 1.2.7.1 | TPChic_0939 | -
ATP:acetate phosphotransferase | acetyl phosphate(2-) + ADP ⇌ acetate + ATP | intracellular | 2.7.2.1, 2.7.2.15 | TPChic_0476 | -
phosphate:oxaloacetate carboxy-lyase (adding phosphate;phosphoenolpyruvate-forming) | H(+) + oxaloacetate + phosphate ⇌ CO(2) + H2O + phosphoenolpyruvate | intracellular | 4.1.1.31 | TPChic_0122 | -

Genes: TPChic_0662, TPChic_0817, TPChic_0168, TPChic_0108, TPChic_0094, TPChic_0476, TPChic_0122, TPChic_0939